One subsystem of bin_10_operams (gzampieri/coco_paper), a genome-scale metabolic model of an organism or community that the file does not name: 115 reactions and 46 genes.
The model file names no subsystems; reactions are grouped by the subsystem or pathway that their identifiers have in BiGG, VMH, KEGG or MetaCyc, so a group may be only a fragment of its pathway.

1. 3-oxoacyl-[acyl-carrier-protein] reductase (n-C4:0), EC 1.1.1.100
   Acetoacetyl-ACP + H+ + NADPH <-> (3R)-3-Hydroxyacyl-[acyl-carrier protein] + NADP+  (cytosol)
   Genes: bin_10_operams__1_123 or bin_10_operams__5_182

2. 3-hydroxyacyl-[acyl-carrier-protein] dehydratase (n-C4:0), EC 4.2.1.58
   (3R)-3-Hydroxyacyl-[acyl-carrier protein] -> But-2-enoyl-[acyl-carrier protein] + H2O  (cytosol)

3. Enoyl-[acyl-carrier-protein] reductase (NADH) (n-C4:0), EC 2.3.1.-
   But-2-enoyl-[acyl-carrier protein] + H+ + NADH -> Butyryl-ACP (n-C4:0ACP) + NAD+  (cytosol)
   Genes: bin_10_operams__6_151

4. 3-oxoacyl-[acyl-carrier-protein] synthase (n-C6:0), EC 2.3.1.86
   Butyryl-ACP (n-C4:0ACP) + H+ + Malonyl-[acyl-carrier protein] -> 3-Oxohexanoyl-[acyl-carrier protein] + Acyl carrier protein + CO2  (cytosol)
   Genes: bin_10_operams__3_31 or bin_10_operams__3_35

5. 3-oxoacyl-[acyl-carrier-protein] reductase (n-C6:0), EC 2.3.1.86
   3-Oxohexanoyl-[acyl-carrier protein] + H+ + NADPH <-> (R)-3-Hydroxyhexanoyl-[acyl-carrier protein] + NADP+  (cytosol)
   Genes: bin_10_operams__1_123 or bin_10_operams__5_182

6. 3-hydroxyacyl-[acyl-carrier-protein] dehydratase (n-C6:0), EC 4.2.1.59
   (R)-3-Hydroxyhexanoyl-[acyl-carrier protein] -> H2O + Trans-Hex-2-enoyl-[acyl-carrier protein]  (cytosol)

7. Enoyl-[acyl-carrier-protein] reductase (NADH) (n-C6:0), EC 2.3.1.-
   H+ + NADH + Trans-Hex-2-enoyl-[acyl-carrier protein] -> Hexanoyl-ACP (n-C6:0ACP) + NAD+  (cytosol)
   Genes: bin_10_operams__6_151

8. 3-oxoacyl-[acyl-carrier-protein] synthase (n-C8:0), EC 2.3.1.86
   H+ + Hexanoyl-ACP (n-C6:0ACP) + Malonyl-[acyl-carrier protein] -> 3-Oxooctanoyl-[acyl-carrier protein] + Acyl carrier protein + CO2  (cytosol)
   Genes: bin_10_operams__3_31 or bin_10_operams__3_35

9. 3-oxoacyl-[acyl-carrier-protein] reductase (n-C8:0), EC 2.3.1.86
   3-Oxooctanoyl-[acyl-carrier protein] + H+ + NADPH <-> (R)-3-Hydroxyoctanoyl-[acyl-carrier protein] + NADP+  (cytosol)
   Genes: bin_10_operams__1_123 or bin_10_operams__5_182

10. 3-hydroxyacyl-[acyl-carrier-protein] dehydratase (n-C8:0), EC 4.2.1.59
   (R)-3-Hydroxyoctanoyl-[acyl-carrier protein] -> H2O + Trans-Oct-2-enoyl-[acyl-carrier protein]  (cytosol)

11. Enoyl-[acyl-carrier-protein] reductase (NADH) (n-C8:0), EC 2.3.1.-
   H+ + NADH + Trans-Oct-2-enoyl-[acyl-carrier protein] -> NAD+ + Octanoyl-ACP (n-C8:0ACP)  (cytosol)
   Genes: bin_10_operams__6_151

12. 3-oxoacyl-[acyl-carrier-protein] synthase (n-C10:0), EC 2.3.1.86
   H+ + Malonyl-[acyl-carrier protein] + Octanoyl-ACP (n-C8:0ACP) -> 3-Oxodecanoyl-[acyl-carrier protein] + Acyl carrier protein + CO2  (cytosol)
   Genes: bin_10_operams__3_31 or bin_10_operams__3_35

13. 3-oxoacyl-[acyl-carrier-protein] reductase (n-C10:0), EC 2.3.1.86
   3-Oxodecanoyl-[acyl-carrier protein] + H+ + NADPH <-> (R)-3-Hydroxydecanoyl-[acyl-carrier protein] + NADP+  (cytosol)
   Genes: bin_10_operams__1_123 or bin_10_operams__5_182

14. 3-hydroxyacyl-[acyl-carrier-protein] dehydratase (n-C10:0), EC 4.2.1.59
   (R)-3-Hydroxydecanoyl-[acyl-carrier protein] -> H2O + Trans-Dec-2-enoyl-[acyl-carrier protein]  (cytosol)

15. Enoyl-[acyl-carrier-protein] reductase (NADH) (n-C10:0), EC 2.3.1.-
   H+ + NADH + Trans-Dec-2-enoyl-[acyl-carrier protein] -> Decanoyl-ACP (n-C10:0ACP) + NAD+  (cytosol)
   Genes: bin_10_operams__6_151

16. 3-oxoacyl-[acyl-carrier-protein] synthase (n-C12:0), EC 2.3.1.86
   Decanoyl-ACP (n-C10:0ACP) + H+ + Malonyl-[acyl-carrier protein] -> 3-Oxododecanoyl-[acyl-carrier protein] + Acyl carrier protein + CO2  (cytosol)
   Genes: bin_10_operams__3_31 or bin_10_operams__3_35

17. 3-oxoacyl-[acyl-carrier-protein] reductase (n-C12:0), EC 2.3.1.86
   3-Oxododecanoyl-[acyl-carrier protein] + H+ + NADPH <-> (R)-3-Hydroxydodecanoyl-[acyl-carrier protein] + NADP+  (cytosol)
   Genes: bin_10_operams__1_123 or bin_10_operams__5_182

18. 3-hydroxyacyl-[acyl-carrier-protein] dehydratase (n-C12:0), EC 4.2.1.59
   (R)-3-Hydroxydodecanoyl-[acyl-carrier protein] -> H2O + Trans-Dodec-2-enoyl-[acyl-carrier protein]  (cytosol)

19. Enoyl-[acyl-carrier-protein] reductase (NADH) (n-C12:0), EC 2.3.1.-
   H+ + NADH + Trans-Dodec-2-enoyl-[acyl-carrier protein] -> Dodecanoyl-ACP (n-C12:0ACP) + NAD+  (cytosol)
   Genes: bin_10_operams__6_151

20. 3-oxoacyl-[acyl-carrier-protein] synthase (n-C14:0), EC 2.3.1.86
   Dodecanoyl-ACP (n-C12:0ACP) + H+ + Malonyl-[acyl-carrier protein] -> 3-Oxotetradecanoyl-[acyl-carrier protein] + Acyl carrier protein + CO2  (cytosol)
   Genes: bin_10_operams__3_31 or bin_10_operams__3_35

21. 3-oxoacyl-[acyl-carrier-protein] reductase (n-C14:0), EC 2.3.1.86
   3-Oxotetradecanoyl-[acyl-carrier protein] + H+ + NADPH <-> (R)-3-Hydroxytetradecanoyl-[acyl-carrier protein] + NADP+  (cytosol)
   Genes: bin_10_operams__1_123 or bin_10_operams__5_182

22. 3-hydroxyacyl-[acyl-carrier-protein] dehydratase (n-C14:0), EC 4.2.1.59
   (R)-3-Hydroxytetradecanoyl-[acyl-carrier protein] -> H2O + Trans-Tetradec-2-enoyl-[acyl-carrier protein]  (cytosol)

23. Enoyl-[acyl-carrier-protein] reductase (NADH) (n-C14:0), EC 2.3.1.-
   H+ + NADH + Trans-Tetradec-2-enoyl-[acyl-carrier protein] -> Myristoyl-ACP (n-C14:0ACP) + NAD+  (cytosol)
   Genes: bin_10_operams__6_151

24. 3-oxoacyl-[acyl-carrier-protein] synthase (n-C16:0), EC 2.3.1.86
   H+ + Malonyl-[acyl-carrier protein] + Myristoyl-ACP (n-C14:0ACP) -> 3-Oxohexadecanoyl-[acyl-carrier protein] + Acyl carrier protein + CO2  (cytosol)
   Genes: bin_10_operams__3_31 or bin_10_operams__3_35

25. 3-oxoacyl-[acyl-carrier-protein] reductase (n-C16:0), EC 2.3.1.86
   3-Oxohexadecanoyl-[acyl-carrier protein] + H+ + NADPH <-> R-3-hydroxypalmitoyl-[acyl-carrier protein] + NADP+  (cytosol)
   Genes: bin_10_operams__1_123 or bin_10_operams__5_182

26. 3-hydroxyacyl-[acyl-carrier-protein] dehydratase (n-C16:0), EC 4.2.1.59
   R-3-hydroxypalmitoyl-[acyl-carrier protein] -> H2O + Trans-Hexadec-2-enoyl-[acyl-carrier protein]  (cytosol)

27. Enoyl-[acyl-carrier-protein] reductase (NADH) (n-C16:0), EC 1.3.1.9
   H+ + NADH + Trans-Hexadec-2-enoyl-[acyl-carrier protein] -> NAD+ + Palmitoyl-ACP (n-C16:0ACP)  (cytosol)
   Genes: bin_10_operams__6_151

28. 3-oxoacyl-[acyl-carrier-protein] synthase (n-C18:0), EC 2.3.1.41
   H+ + Malonyl-[acyl-carrier protein] + Palmitoyl-ACP (n-C16:0ACP) -> 3-Oxooctadecanoyl-[acyl-carrier protein] + Acyl carrier protein + CO2  (cytosol)
   Genes: bin_10_operams__3_31 or bin_10_operams__3_35

29. 3-oxoacyl-[acyl-carrier-protein] reductase (n-C18:0), EC 1.1.1.100
   3-Oxooctadecanoyl-[acyl-carrier protein] + H+ + NADPH <-> (R)-3-Hydroxyoctadecanoyl-[acyl-carrier protein] + NADP+  (cytosol)
   Genes: bin_10_operams__1_123 or bin_10_operams__5_182

30. 3-hydroxyacyl-[acyl-carrier-protein] dehydratase (n-C18:0), EC 4.2.1.61
   (R)-3-Hydroxyoctadecanoyl-[acyl-carrier protein] -> H2O + Trans-octadec-2-enoyl-[acyl-carrier protein]  (cytosol)

31. Enoyl-[acyl-carrier-protein] reductase (NADH) (n-C18:0), EC 1.3.1.9
   H+ + NADH + Trans-octadec-2-enoyl-[acyl-carrier protein] -> NAD+ + Octadecanoyl-ACP (n-C18:0ACP)  (cytosol)
   Genes: bin_10_operams__6_151

32. Acyl-[acyl-carrier-protein] synthetase (n-C14:0), EC 6.2.1.20
   Acyl carrier protein + ATP + Tetradecanoate (n-C14:0) -> AMP + Myristoyl-ACP (n-C14:0ACP) + Diphosphate  (cytosol)
   Genes: bin_10_operams__3_34

33. Acyl-[acyl-carrier-protein] synthetase  (n-C14:1), EC 6.2.1.20
   Acyl carrier protein + ATP + Tetradecenoate (n-C14:1) -> AMP + Diphosphate + Cis-tetradec-7-enoyl-[acyl-carrier protein] (n-C14:1)  (cytosol)
   Genes: bin_10_operams__3_34

34. 3-oxoacyl-[acyl-carrier-protein] synthase (n-C16:1), EC 2.3.1.41
   H+ + Malonyl-[acyl-carrier protein] + Cis-tetradec-7-enoyl-[acyl-carrier protein] (n-C14:1) -> 3-oxo-cis-palm-9-eoyl-[acyl-carrier protein] + Acyl carrier protein + CO2  (cytosol)
   Genes: bin_10_operams__3_31 or bin_10_operams__3_35

35. 3-oxoacyl-[acyl-carrier-protein] reductase (n-C16:1), EC 1.1.1.100
   3-oxo-cis-palm-9-eoyl-[acyl-carrier protein] + H+ + NADPH -> (R)-3-hydroxy-cis-palm-9-eoyl-[acyl-carrier protein] + NADP+  (cytosol)
   Genes: bin_10_operams__1_123 or bin_10_operams__5_182

36. 3-hydroxyacyl-[acyl-carrier-protein] dehydratase (n-C16:1), EC 4.2.1.61
   (R)-3-hydroxy-cis-palm-9-eoyl-[acyl-carrier protein] -> H2O + Trans-3-cis-9-palmitoleoyl-[acyl-carrier protein]  (cytosol)

37. Enoyl-[acyl-carrier-protein] reductase (NADH) (n-C16:1), EC 1.3.1.9
   H+ + NADH + Trans-3-cis-9-palmitoleoyl-[acyl-carrier protein] -> Cis-hexadec-9-enoyl-[acyl-carrier protein] (n-C16:1) + NAD+  (cytosol)
   Genes: bin_10_operams__6_151

38. 3-oxoacyl-[acyl-carrier-protein] synthase (n-C18:1), EC 2.3.1.179
   H+ + Cis-hexadec-9-enoyl-[acyl-carrier protein] (n-C16:1) + Malonyl-[acyl-carrier protein] -> 3-oxo-cis-vacc-11-enoyl-[acyl-carrier protein] + Acyl carrier protein + CO2  (cytosol)
   Genes: bin_10_operams__3_31 or bin_10_operams__3_35

39. 3-oxoacyl-[acyl-carrier-protein] reductase (n-C18:1), EC 1.1.1.100
   3-oxo-cis-vacc-11-enoyl-[acyl-carrier protein] + H+ + NADPH -> (R)-3-hydroxy-cis-vacc-11-enoyl-[acyl-carrier protein] + NADP+  (cytosol)
   Genes: bin_10_operams__1_123 or bin_10_operams__5_182

40. 3-hydroxyacyl-[acyl-carrier-protein] dehydratase (n-C18:1), EC 4.2.1.61
   (R)-3-hydroxy-cis-vacc-11-enoyl-[acyl-carrier protein] -> H2O + Trans-3-cis-11-vacceoyl-[acyl-carrier protein]  (cytosol)

41. Enoyl-[acyl-carrier-protein] reductase (NADH) (n-C18:1), EC 1.3.1.9
   H+ + NADH + Trans-3-cis-11-vacceoyl-[acyl-carrier protein] -> NAD+ + Cis-octadec-11-enoyl-[acyl-carrier protein] (n-C18:1)  (cytosol)
   Genes: bin_10_operams__6_151

42. Acyl-[acyl-carrier-protein] synthetase  (n-C16:0), EC 6.2.1.20
   Acyl carrier protein + ATP + Hexadecanoate (n-C16:0) -> AMP + Palmitoyl-ACP (n-C16:0ACP) + Diphosphate  (cytosol)
   Genes: bin_10_operams__3_34

43. Acyl-[acyl-carrier-protein] synthetase  (n-C16:1)
   Acyl carrier protein + ATP + Hexadecenoate (n-C16:1) -> AMP + Cis-hexadec-9-enoyl-[acyl-carrier protein] (n-C16:1) + Diphosphate  (cytosol)
   Genes: bin_10_operams__3_34

44. Acyl-[acyl-carrier-protein] synthetase  (n-C18:1)
   Acyl carrier protein + ATP + Octadecenoate (n-C18:1) -> AMP + Cis-octadec-11-enoyl-[acyl-carrier protein] (n-C18:1) + Diphosphate  (cytosol)
   Genes: bin_10_operams__3_34

45. Acyl-[acyl-carrier-protein] synthetase  (n-C18:0), EC 6.2.1.20
   Acyl carrier protein + ATP + Octadecanoate (n-C18:0) -> AMP + Octadecanoyl-ACP (n-C18:0ACP) + Diphosphate  (cytosol)
   Genes: bin_10_operams__3_34

46. Acyl-[acyl-carrier-protein] synthetase  (n-C12:0), EC 6.2.1.
   Acyl carrier protein + ATP + Dodecanoate (n-C12:0) -> AMP + Dodecanoyl-ACP (n-C12:0ACP) + Diphosphate  (cytosol)
   Genes: bin_10_operams__3_34

47. Acyl-[acyl-carrier-protein] synthetase  (n-C10:0), EC 6.2.1.20
   Acyl carrier protein + ATP + Decanoate (n-C10:0) -> AMP + Decanoyl-ACP (n-C10:0ACP) + Diphosphate  (cytosol)
   Genes: bin_10_operams__3_34

48. Acyl-[acyl-carrier-protein] synthetase  (n-C8:0), EC 6.2.1.
   Acyl carrier protein + ATP + Octanoate (n-C8:0) -> AMP + Octanoyl-ACP (n-C8:0ACP) + Diphosphate  (cytosol)
   Genes: bin_10_operams__3_34

49. Trans-2-decenoyl-ACP isomerase
   Trans-Dec-2-enoyl-[acyl-carrier protein] <-> Cis-dec-3-enoyl-[acyl-carrier protein] (n-C10:1)  (cytosol)

50. 3-oxoacyl-[acyl-carrier-protein] synthase (n-C12:1), EC 2.3.1.41
   Cis-dec-3-enoyl-[acyl-carrier protein] (n-C10:1) + H+ + Malonyl-[acyl-carrier protein] -> 3-oxo-cis-dodec-5-enoyl-[acyl-carrier protein] + Acyl carrier protein + CO2  (cytosol)
   Genes: bin_10_operams__3_31 or bin_10_operams__3_35

51. 3-oxoacyl-[acyl-carrier-protein] reductase (n-C12:1), EC 1.1.1.100
   3-oxo-cis-dodec-5-enoyl-[acyl-carrier protein] + H+ + NADPH -> (R)-3-hydroxy-cis-dodec-5-enoyl-[acyl-carrier protein] + NADP+  (cytosol)
   Genes: bin_10_operams__1_123 or bin_10_operams__5_182

52. 3-hydroxyacyl-[acyl-carrier-protein] dehydratase (n-C12:1), EC 4.2.1.61
   (R)-3-hydroxy-cis-dodec-5-enoyl-[acyl-carrier protein] -> H2O + Trans-3-cis-5-dodecenoyl-[acyl-carrier protein]  (cytosol)

53. Enoyl-[acyl-carrier-protein] reductase (NADH) (n-C12:1), EC 1.3.1.9
   H+ + NADH + Trans-3-cis-5-dodecenoyl-[acyl-carrier protein] -> Cis-dodec-5-enoyl-[acyl-carrier protein] (n-C12:1) + NAD+  (cytosol)
   Genes: bin_10_operams__6_151

54. 3-oxoacyl-[acyl-carrier-protein] synthase (n-C14:1), EC 2.3.1.41
   Cis-dodec-5-enoyl-[acyl-carrier protein] (n-C12:1) + H+ + Malonyl-[acyl-carrier protein] -> 3-oxo-cis-myristol-7-eoyl-[acyl-carrier protein] + Acyl carrier protein + CO2  (cytosol)
   Genes: bin_10_operams__3_31 or bin_10_operams__3_35

55. 3-oxoacyl-[acyl-carrier-protein] reductase (n-C14:1), EC 1.1.1.100
   3-oxo-cis-myristol-7-eoyl-[acyl-carrier protein] + H+ + NADPH -> (R)-3-hydroxy-cis-myristol-7-eoyl-[acyl-carrier protein] + NADP+  (cytosol)
   Genes: bin_10_operams__1_123 or bin_10_operams__5_182

56. 3-hydroxyacyl-[acyl-carrier-protein] dehydratase (n-C14:1), EC 4.2.1.61
   (R)-3-hydroxy-cis-myristol-7-eoyl-[acyl-carrier protein] -> H2O + Trans-3-cis-7-myristoleoyl-[acyl-carrier protein]  (cytosol)

57. Enoyl-[acyl-carrier-protein] reductase (NADH) (n-C14:1), EC 1.3.1.9
   H+ + NADH + Trans-3-cis-7-myristoleoyl-[acyl-carrier protein] -> NAD+ + Cis-tetradec-7-enoyl-[acyl-carrier protein] (n-C14:1)  (cytosol)
   Genes: bin_10_operams__6_151

58. D-alanine-D-alanine ligase (reversible), EC 6.3.2.4
   2 D-Alanine + ATP <-> ADP + D-Alanyl-D-alanine + H+ + Phosphate  (cytosol)
   Genes: bin_10_operams__4_147

59. UDP-N-acetylmuramoyl-L-alanyl-D-glutamyl-meso-2,6-diaminopimeloyl-D-alanyl-D-alanine synthetase, EC 6.3.2.10
   D-Alanyl-D-alanine + ATP + UDP-N-acetylmuramoyl-L-alanyl-D-gamma-glutamyl-meso-2,6-diaminopimelate -> ADP + H+ + Phosphate + UDP-N-acetylmuramoyl-L-alanyl-D-glutamyl-meso-2,6-diaminopimeloyl-D-alanyl-D-alanine  (cytosol)
   Genes: bin_10_operams__3_233 or bin_10_operams__4_148 or bin_10_operams__9_35

60. Phospho-N-acetylmuramoyl-pentapeptide-transferase (meso-2,6-diaminopimelate), EC 2.7.8.13
   Undecaprenyl phosphate + UDP-N-acetylmuramoyl-L-alanyl-D-glutamyl-meso-2,6-diaminopimeloyl-D-alanyl-D-alanine -> Undecaprenyl-diphospho-N-acetylmuramoyl-L-alanyl-D-glutamyl-meso-2,6-diaminopimeloyl-D-alanyl-D-alanine + UMP  (cytosol)
   Genes: bin_10_operams__6_125

61. UDP-N-acetylglucosamine-N-acetylmuramyl-(pentapeptide)pyrophosphoryl-undecaprenol N-acetylglucosamine transferase, EC 2.4.1.227
   UDP-N-acetyl-D-glucosamine + Undecaprenyl-diphospho-N-acetylmuramoyl-L-alanyl-D-glutamyl-meso-2,6-diaminopimeloyl-D-alanyl-D-alanine -> H+ + Undecaprenyl-diphospho-N-acetylmuramoyl-(N-acetylglucosamine)-L-ala-D-glu-meso-2,6-diaminopimeloyl-D-ala-D-ala + UDP  (cytosol)
   Genes: bin_10_operams__12_78 or bin_10_operams__6_122

62. PBP substrate translocator
   Undecaprenyl-diphospho-N-acetylmuramoyl-(N-acetylglucosamine)-L-ala-D-glu-meso-2,6-diaminopimeloyl-D-ala-D-ala [cytosol] <-> Undecaprenyl-diphospho-N-acetylmuramoyl-(N-acetylglucosamine)-L-ala-D-glu-meso-2,6-diaminopimeloyl-D-ala-D-ala [extracellular space]
   Genes: bin_10_operams__6_118

63. Murein polymerizing transglycosylase 2 (three linked units)
   Two linked disacharide pentapeptide murein units (uncrosslinked, middle of chain) + Undecaprenyl-diphospho-N-acetylmuramoyl-(N-acetylglucosamine)-L-ala-D-glu-meso-2,6-diaminopimeloyl-D-ala-D-ala -> H+ + Three linked disacharide pentapeptide murein units (uncrosslinked, middle of chain) + Undecaprenyl diphosphate  (extracellular space)
   Genes: bin_10_operams__5_151

64. Murein crosslinking transpeptidase 1A:(A2pm->D-ala) (periplasm)
   Three linked disacharide pentapeptide murein units (uncrosslinked, middle of chain) -> 2 D-Alanine + Three disacharide linked murein units (pentapeptide crosslinked tetrapeptide (A2pm->D-ala) tetrapeptide corsslinked tetrapeptide (A2pm->D-ala)) (middle of chain)  (extracellular space)
   Genes: bin_10_operams__5_151

65. Murein D,D-carboxypeptidase (murein5px4px4p) (periplasm), EC 3.4.16.4
   H2O + Three disacharide linked murein units (pentapeptide crosslinked tetrapeptide (A2pm->D-ala) tetrapeptide corsslinked tetrapeptide (A2pm->D-ala)) (middle of chain) -> D-Alanine + Three disacharide linked murein units (tetrapeptide crosslinked tetrapeptide (A2pm->D-ala) & tetrapeptide corsslinked tetrapeptide (A2pm->D-ala)) (middle of chain)  (extracellular space)
   Genes: bin_10_operams__1_270

66. Undecaprenyl-diphosphatase (periplasm)
   H2O + Undecaprenyl diphosphate -> H+ + Phosphate + Undecaprenyl phosphate  (extracellular space)
   Genes: bin_10_operams__2_135

67. Murein polymerizing transglycosylase
   2 Undecaprenyl-diphospho-N-acetylmuramoyl-(N-acetylglucosamine)-L-ala-D-glu-meso-2,6-diaminopimeloyl-D-ala-D-ala -> 2 H+ + Two linked disacharide pentapeptide murein units (uncrosslinked, middle of chain) + 2 Undecaprenyl diphosphate  (extracellular space)
   Genes: bin_10_operams__5_151

68. Murein crosslinking transpeptidase 1A:(A2pm->D-ala) (periplasm)
   Two linked disacharide pentapeptide murein units (uncrosslinked, middle of chain) -> D-Alanine + Two disacharide linked murein units, pentapeptide crosslinked tetrapeptide (A2pm->D-ala) (middle of chain)  (extracellular space)
   Genes: bin_10_operams__5_151

69. Murein D,D-carboxypeptidase (murein5px4p) (periplasm), EC 3.4.16.4
   H2O + Two disacharide linked murein units, pentapeptide crosslinked tetrapeptide (A2pm->D-ala) (middle of chain) -> D-Alanine + Two disacharide linked murein units, tetrapeptide corsslinked tetrapeptide (A2pm->D-ala) (middle of chain)  (extracellular space)
   Genes: bin_10_operams__1_270

70. Murein crosslinking transpeptidase 1B:(A2pm->A2pm) (periplasm)
   Two linked disacharide pentapeptide murein units (uncrosslinked, middle of chain) -> D-Alanyl-D-alanine + Two disacharide linked murein units, pentapeptide corsslinked tripeptide (A2pm->A2pm) (middle of chain)  (extracellular space)
   Genes: bin_10_operams__5_151

71. Murein D,D-carboxypeptidase (murein5p5p) (periplasm), EC 3.4.16.4
   H2O + Two linked disacharide pentapeptide murein units (uncrosslinked, middle of chain) -> D-Alanine + Two linked disacharide pentapeptide and tetrapeptide murein units (uncrosslinked, middle of chain)  (extracellular space)
   Genes: bin_10_operams__1_270

72. Murein D,D-carboxypeptidase (murein5p4p) (periplasm), EC 3.4.16.4
   H2O + Two linked disacharide pentapeptide and tetrapeptide murein units (uncrosslinked, middle of chain) -> D-Alanine + Two linked disacharide tetrapeptide murein units (uncrosslinked, middle of chain)  (extracellular space)
   Genes: bin_10_operams__1_270

73. Fatty-acid-CoA ligase (decanoate transport via vectoral Co-A coupling)
   ATP [cytosol] + CoA [cytosol] + Decanoate (n-C10:0) [periplasm] + H+ [periplasm] -> AMP [cytosol] + Decanoyl-CoA (n-C10:0CoA) [cytosol] + H+ [cytosol] + Diphosphate [cytosol]
   Genes: bin_10_operams__17_37 or bin_10_operams__5_175

74. Fatty-acid-CoA thioesterase (decanoate), EC 3.1.2.2
   Decanoyl-CoA (n-C10:0CoA) + H2O -> CoA + Decanoate (n-C10:0) + H+  (cytosol)

75. Fatty-acid-CoA ligase (dodecanoate transport via vectoral Co-A coupling)
   ATP [cytosol] + CoA [cytosol] + Dodecanoate (n-C12:0) [periplasm] + H+ [periplasm] -> AMP [cytosol] + Dodecanoyl-CoA (n-C12:0CoA) [cytosol] + H+ [cytosol] + Diphosphate [cytosol]
   Genes: bin_10_operams__17_37 or bin_10_operams__5_175

76. Fatty-acid-CoA ligase (tetradecanoate transport via vectoral Co-A coupling)
   ATP [cytosol] + CoA [cytosol] + H+ [periplasm] + Tetradecanoate (n-C14:0) [periplasm] -> AMP [cytosol] + H+ [cytosol] + Diphosphate [cytosol] + Tetradecanoyl-CoA (n-C14:0CoA) [cytosol]
   Genes: bin_10_operams__17_37 or bin_10_operams__5_175

77. Fatty-acid-CoA thioesterase (tetradecanoate), EC 3.1.2.2
   H2O + Tetradecanoyl-CoA (n-C14:0CoA) -> CoA + H+ + Tetradecanoate (n-C14:0)  (cytosol)
   Genes: bin_10_operams__4_211

78. Fatty-acid-CoA ligase (tetradecenoate transport via vectoral Co-A coupling)
   ATP [cytosol] + CoA [cytosol] + H+ [periplasm] + Tetradecenoate (n-C14:1) [periplasm] -> AMP [cytosol] + H+ [cytosol] + Diphosphate [cytosol] + Tetradecenoyl-CoA (n-C14:1CoA) [cytosol]
   Genes: bin_10_operams__17_37 or bin_10_operams__5_175

79. Fatty-acid-CoA ligase (hexadecanoate transport via vectoral Co-A coupling)
   ATP [cytosol] + CoA [cytosol] + H+ [periplasm] + Hexadecanoate (n-C16:0) [periplasm] -> AMP [cytosol] + H+ [cytosol] + Palmitoyl-CoA (n-C16:0CoA) [cytosol] + Diphosphate [cytosol]
   Genes: bin_10_operams__17_37 or bin_10_operams__5_175

80. Fatty-acid-CoA thioesterase (hexadecanoate), EC 3.1.2.22
   H2O + Palmitoyl-CoA (n-C16:0CoA) -> CoA + H+ + Hexadecanoate (n-C16:0)  (cytosol)
   Genes: bin_10_operams__4_211

81. Fatty-acid-CoA ligase (hexadecenoate transport via vectoral Co-A coupling)
   ATP [cytosol] + CoA [cytosol] + H+ [periplasm] + Hexadecenoate (n-C16:1) [periplasm] -> AMP [cytosol] + H+ [cytosol] + Hexadecenoyl-CoA (n-C16:1CoA) [cytosol] + Diphosphate [cytosol]
   Genes: bin_10_operams__17_37 or bin_10_operams__5_175

82. Fatty-acid-CoA thioesterase (hexadecenoate)
   H2O + Hexadecenoyl-CoA (n-C16:1CoA) -> CoA + H+ + Hexadecenoate (n-C16:1)  (cytosol)
   Genes: bin_10_operams__4_211

83. Fatty-acid-CoA ligase (octadecanoate transport via vectoral Co-A coupling)
   ATP [cytosol] + CoA [cytosol] + H+ [periplasm] + Octadecanoate (n-C18:0) [periplasm] -> AMP [cytosol] + H+ [cytosol] + Diphosphate [cytosol] + Stearoyl-CoA (n-C18:0CoA) [cytosol]
   Genes: bin_10_operams__17_37 or bin_10_operams__5_175

84. Fatty-acid-CoA ligase (octadecenoate transport via vectoral Co-A coupling)
   ATP [cytosol] + CoA [cytosol] + H+ [periplasm] + Octadecenoate (n-C18:1) [periplasm] -> AMP [cytosol] + H+ [cytosol] + Octadecenoyl-CoA (n-C18:1CoA) [cytosol] + Diphosphate [cytosol]
   Genes: bin_10_operams__17_37 or bin_10_operams__5_175

85. Fatty-acid-CoA ligase (hexanoate transport via vectoral Co-A coupling)
   ATP [cytosol] + CoA [cytosol] + H+ [periplasm] + Hexanoate (n-C6:0) [periplasm] -> AMP [cytosol] + H+ [cytosol] + Hexanoyl-CoA (n-C6:0CoA) [cytosol] + Diphosphate [cytosol]
   Genes: bin_10_operams__17_37 or bin_10_operams__5_175

86. Fatty-acid-CoA ligase (octanoate transport via vectoral Co-A coupling)
   ATP [cytosol] + CoA [cytosol] + H+ [periplasm] + Octanoate (n-C8:0) [periplasm] -> AMP [cytosol] + H+ [cytosol] + Octanoyl-CoA (n-C8:0CoA) [cytosol] + Diphosphate [cytosol]
   Genes: bin_10_operams__17_37 or bin_10_operams__5_175

87. Glucosamine-1-phosphate N-acetyltransferase, EC 2.3.1.157
   Acetyl-CoA + D-Glucosamine 1-phosphate -> N-Acetyl-D-glucosamine 1-phosphate + CoA + H+  (cytosol)
   Genes: bin_10_operams__10_27

88. UDP-N-acetylglucosamine diphosphorylase, EC 2.7.7.23
   N-Acetyl-D-glucosamine 1-phosphate + H+ + UTP -> Diphosphate + UDP-N-acetyl-D-glucosamine  (cytosol)
   Genes: bin_10_operams__10_27

89. UDP-N-acetylglucosamine 1-carboxyvinyltransferase, EC 2.5.1.7
   Phosphoenolpyruvate + UDP-N-acetyl-D-glucosamine -> Phosphate + UDP-N-acetyl-3-O-(1-carboxyvinyl)-D-glucosamine  (cytosol)
   Genes: bin_10_operams__6_120 or bin_10_operams__7_156 or bin_10_operams__7_84

90. UDP-N-acetylenolpyruvoylglucosamine reductase, EC 1.3.1.98
   H+ + NADPH + UDP-N-acetyl-3-O-(1-carboxyvinyl)-D-glucosamine -> NADP+ + UDP-N-acetylmuramate  (cytosol)
   Genes: bin_10_operams__6_121

91. UDP-N-acetylmuramoyl-L-alanine synthetase, EC 6.3.2.8
   L-Alanine + ATP + UDP-N-acetylmuramate -> ADP + H+ + Phosphate + UDP-N-acetylmuramoyl-L-alanine  (cytosol)
   Genes: bin_10_operams__14_39

92. UDP-N-acetylmuramoyl-L-alanyl-D-glutamate synthetase, EC 6.3.2.9
   ATP + D-Glutamate + UDP-N-acetylmuramoyl-L-alanine -> ADP + H+ + Phosphate + UDP-N-acetylmuramoyl-L-alanyl-D-glutamate  (cytosol)
   Genes: bin_10_operams__6_124

93. UDP-N-acetylmuramoyl-L-alanyl-D-glutamyl-meso-2,6-diaminopimelate synthetase, EC 6.3.2.13
   Meso-2,6-Diaminoheptanedioate + ATP + UDP-N-acetylmuramoyl-L-alanyl-D-glutamate -> ADP + H+ + Phosphate + UDP-N-acetylmuramoyl-L-alanyl-D-gamma-glutamyl-meso-2,6-diaminopimelate  (cytosol)
   Genes: bin_10_operams__6_126

94. Alpha-D-glucose cytidylyltransferase, EC 2.7.7.33
   CTP + D-Glucose 1-phosphate + H+ <-> Diphosphate + CDP-glucose  (cytosol)
   Genes: bin_10_operams__4_76

95. CDP glucose 4 6 dehydratase, EC 4.2.1.45
   CDP-glucose -> H2O + CDP-4-dehydro-6-deoxy-D-glucose  (cytosol)

96. CDP 4 dehydro 6 deoxyglucose reductase
   H+ + NADH + CDP-4-dehydro-6-deoxy-D-glucose -> H2O + NAD+ + CDP-4-dehydro-3-6-dideoxy-D-glucose  (cytosol)

97. CDP abequose synthase
   H+ + NADH + CDP-4-dehydro-3-6-dideoxy-D-glucose -> NAD+ + CDP-abequose  (cytosol)

98. Abequosyl transferase
   CDP-abequose + Undecaprenyl diphosphate galactose-rhamnose-mannose -> CDP + H+ + Undecaprenyl diphosphate galactose-rhamnose-mannose-abequose  (cytosol)

99. O-antigen Acetyl-Transferase
   Acetyl-CoA + Undecaprenyl diphosphate galactose-rhamnose-mannose-abequose -> CoA + Undecaprenyl diphosphate galactose-rhamnose-mannose-abequose-acetyl  (cytosol)

100. Glucose-1-phosphate thymidylyltransferase, EC 2.7.7.24
   DTTP + D-Glucose 1-phosphate + H+ -> DTDPglucose + Diphosphate  (cytosol)
   Genes: bin_10_operams__2_9 or bin_10_operams__4_76

101. DTDPglucose 4,6-dehydratase, EC 4.2.1.46
   DTDPglucose -> DTDP-4-dehydro-6-deoxy-D-glucose + H2O  (cytosol)
   Genes: bin_10_operams__2_11 or bin_10_operams__4_75

102. DTDP-4-dehydrorhamnose 3,5-epimerase, EC 5.1.3.13
   DTDP-4-dehydro-6-deoxy-D-glucose -> DTDP-4-dehydro-6-deoxy-L-mannose  (cytosol)
   Genes: bin_10_operams__2_10

103. DTDP-4-dehydrorhamnose reductase, EC 1.1.1.133
   DTDP-4-dehydro-6-deoxy-L-mannose + H+ + NADPH -> DTDP-L-rhamnose + NADP+  (cytosol)
   Genes: bin_10_operams__2_12

104. Rhamnosyl transferase
   DTDP-L-rhamnose + Undecaprenyl diphosphate galactose -> DTDP + H+ + Undecaprenyl diphosphate galactose-rhamnose  (cytosol)

105. Mannosyl transferase
   GDP-D-mannose + Undecaprenyl diphosphate galactose-rhamnose -> GDP + H+ + Undecaprenyl diphosphate galactose-rhamnose-mannose  (cytosol)

106. UTP-glucose-1-phosphate uridylyltransferase (irreversible), EC 2.7.7.9
   D-Glucose 1-phosphate + H+ + UTP -> Diphosphate + UDPglucose  (cytosol)
   Genes: bin_10_operams__1_28 or bin_10_operams__2_15

107. UDPglucose 6-dehydrogenase, EC 1.1.1.22
   H2O + 2 NAD+ + UDPglucose -> 3 H+ + 2 NADH + UDP-D-glucuronate  (cytosol)
   Genes: bin_10_operams__1_27 or bin_10_operams__2_24

108. Glutamine-fructose-6-phosphate transaminase, EC 2.6.1.16
   D-Fructose 6-phosphate + L-Glutamine -> D-Glucosamine 6-phosphate + L-Glutamate  (cytosol)
   Genes: bin_10_operams__19_15 or bin_10_operams__9_86

109. Phosphoglucosamine mutase, EC 5.4.2.10
   D-Glucosamine 1-phosphate <-> D-Glucosamine 6-phosphate  (cytosol)
   Genes: bin_10_operams__9_87

110. Glutamate racemase, EC 5.1.1.3
   D-Glutamate <-> L-Glutamate  (cytosol)
   Genes: bin_10_operams__14_67

111. Mannose-1-phosphate guanylyltransferase (GDP), EC 2.7.7.22
   GDP + H+ + D-Mannose 1-phosphate -> GDP-D-mannose + Phosphate  (cytosol)
   Genes: bin_10_operams__2_13 or bin_10_operams__4_71

112. Murein D,D-carboxypeptidase (murein5p3p) (periplasm), EC 3.4.16.4
   H2O + Two linked disacharide pentapeptide and tripeptide murein units (uncrosslinked, middle of chain) -> D-Alanine + Two linked disacharide tetrapeptide and tripeptide murein units (uncrosslinked, middle of chain)  (extracellular space)
   Genes: bin_10_operams__1_270

113. Myo-inositol 1-phosphatase, EC 3.1.3.25
   H2O + 1D-myo-Inositol 1-phosphate -> Myo-Inositol + Phosphate  (cytosol)
   Genes: bin_10_operams__5_88

114. Undecaprenyl-diphosphatase
   H2O + Undecaprenyl diphosphate -> H+ + Phosphate + Undecaprenyl phosphate  (cytosol)
   Genes: bin_10_operams__2_135 or bin_10_operams__2_37

115. Undecaprenol-phosphate galactosephosphotransferase
   2 H+ + Undecaprenyl phosphate + UDPgalactose -> UMP + Undecaprenyl diphosphate galactose  (cytosol)

Genes: bin_10_operams__1_123, bin_10_operams__5_182, bin_10_operams__3_31, bin_10_operams__3_35, bin_10_operams__3_34, bin_10_operams__4_147, bin_10_operams__6_151, bin_10_operams__4_211, bin_10_operams__17_37, bin_10_operams__5_175, bin_10_operams__10_27, bin_10_operams__4_76, bin_10_operams__2_9, bin_10_operams__1_28, bin_10_operams__2_15, bin_10_operams__19_15, bin_10_operams__9_86, bin_10_operams__14_67, bin_10_operams__2_13, bin_10_operams__4_71, bin_10_operams__5_151, bin_10_operams__1_270, bin_10_operams__5_88, bin_10_operams__6_125, bin_10_operams__9_87, bin_10_operams__2_10, bin_10_operams__2_12, bin_10_operams__2_11, bin_10_operams__4_75, bin_10_operams__6_126, bin_10_operams__6_118, bin_10_operams__6_120, bin_10_operams__7_156, bin_10_operams__7_84, bin_10_operams__12_78, bin_10_operams__6_122, bin_10_operams__6_124, bin_10_operams__14_39, bin_10_operams__6_121, bin_10_operams__2_135, bin_10_operams__2_37, bin_10_operams__1_27, bin_10_operams__2_24, bin_10_operams__3_233, bin_10_operams__4_148, bin_10_operams__9_35

Subsystem: Cell Envelope Biosynthesis